Biosynthesis of ansamycins in Sorangium cellulosum (strain So ce56)
Subsystem of Path2Models BMID000000140985, a genome-scale metabolic model of Sorangium cellulosum (strain So ce56). It holds 1 reaction and 2 genes.
The model assigns no subsystems; reactions are grouped by the KEGG pathway of their KEGG reaction, so a group may be only a fragment of its pathway. Arrows are two-way because the pipeline did not curate directions.

1. sedoheptulose-7-phosphate:D-glyceraldehyde-3-phosphate glycolaldehydetransferase (MNXR60191_i), EC 2.2.1.-, 2.2.1.1
   sedoheptulose 7-phosphate(2-) + 1-deoxy-1-imino-D-erythrose 4-phosphate <=> 3-amino-3-deoxy-D-fructose 6-phosphate + D-ribose 5-phosphate  (intracellular)
   Genes: sce3987 or sce8467